Histidine metabolism in Morganella morganii subsp. morganii KT
Subsystem of Path2Models BMID000000142651, a genome-scale metabolic model of Morganella morganii subsp. morganii KT. It holds 11 reactions and 10 genes.
The model assigns no subsystems; reactions are grouped by the KEGG pathway of their KEGG reaction, so a group may be only a fragment of its pathway. Arrows are two-way because the pipeline did not curate directions.

1. 1-(5-phospho-D-ribosyl)-ATP:diphosphate phospho-alpha-D-ribosyl-transferase (MNXR55088_i), EC 2.4.2.17
   ATP + 5-phosphoribosyl diphosphate ⇌ diphosphate(3-) + 1-(5-phospho-D-ribosyl)-ATP  (intracellular)
   Genes: MU9_1489

2. Phosphoribosyl-ATP pyrophosphohydrolase (MNXR4426_i), EC 3.6.1.31
   H(+) + diphosphate(3-) + 1-(5-phosphoribosyl)-5'-AMP ⇌ 1-(5-phospho-D-ribosyl)-ATP + H2O  (intracellular)
   Genes: MU9_1482

3. 5-Amino-2-oxopentanoate:2-oxoglutarate aminotransferase (MNXR31722_i), EC 2.6.1.9
   3-(imidazol-4-yl)-2-oxopropyl phosphate(2-) + L-glutamate ⇌ L-histidinol phosphate(1-) + 2-oxoglutarate  (intracellular)
   Genes: MU9_1487 or MU9_2713

4. L-Histidinol-phosphate phosphohydrolase (MNXR2969_i), EC 3.1.3.15
   L-histidinol(1+) + phosphate ⇌ L-histidinol phosphate(1-) + H2O  (intracellular)
   Genes: MU9_1486

5. D-erythro-1-(Imidazol-4-yl)glycerol 3-phosphate hydro-lyase (MNXR3090_i), EC 4.2.1.19
   3-(imidazol-4-yl)-2-oxopropyl phosphate(2-) + H2O ⇌ D-erythro-1-(imidazol-4-yl)glycerol 3-phosphate(2-)  (intracellular)
   Genes: MU9_1486

6. R04558 (MNXR31741_i), EC 2.4.2.-, 4.1.3.-
   H(+) + D-erythro-1-(imidazol-4-yl)glycerol 3-phosphate(2-) + 5-amino-1-(5-phospho-D-ribosyl)imidazole-4-carboxamide(2-) + L-glutamate ⇌ 5-[(5-phospho-1-deoxy-D-ribulos-1-ylimino)methylamino]-1-(5-phospho-D-ribosyl)imidazole-4-carboxamide + L-glutamine zwitterion  (intracellular)
   Genes: MU9_1483 or MU9_1485

7. N-(5'-Phospho-D-ribosylformimino)-5-amino-1- (5''-phospho-D-ribosyl)-4-imidazolecarboxamide ketol-isomerase (MNXR4439_i), EC 5.3.1.16
   1-(5-phospho-D-ribosyl)-5-[(5-phospho-D-ribosylamino)methylideneamino]imidazole-4-carboxamide(4-) ⇌ 5-[(5-phospho-1-deoxy-D-ribulos-1-ylimino)methylamino]-1-(5-phospho-D-ribosyl)imidazole-4-carboxamide  (intracellular)
   Genes: MU9_1484

8. 1-(5-phospho-D-ribosyl)-AMP 1,6-hydrolase (MNXR4424_i), EC 3.5.4.19
   1-(5-phospho-D-ribosyl)-5-[(5-phospho-D-ribosylamino)methylideneamino]imidazole-4-carboxamide(4-) ⇌ 1-(5-phosphoribosyl)-5'-AMP + H2O  (intracellular)
   Genes: MU9_1482

9. L-histidine carboxy-lyase (histamine-forming) (MNXR2964_i), EC 4.1.1.22, 4.1.1.28
   H(+) + L-histidine zwitterion ⇌ CO(2) + histaminium  (intracellular)
   Genes: MU9_3525

10. L-histidinal:NAD+ oxidoreductase (MNXR59227_i), EC 1.1.1.23
   H2O + L-histidinal + NAD(+) ⇌ 2 H(+) + NADH(2-) + L-histidine zwitterion  (intracellular)
   Genes: MU9_1488

11. L-Histidinol:NAD+ oxidoreductase (MNXR58251_i), EC 1.1.1.23
   H(+) + NADH(2-) + L-histidinal ⇌ L-histidinol(1+) + NAD(+)  (intracellular)
   Genes: MU9_1488

Genes: MU9_3525, MU9_1489, MU9_1488, MU9_1486, MU9_1487, MU9_2713, MU9_1484, MU9_1482, MU9_1483, MU9_1485